De Novo Triacylglycerol Biosynthesis TG(a-25:0/i-16:0/17:0) (SMP0039380, PW040284)

Organism: Homo sapiens
Category: Metabolic

Reactions and transport
1. NADH + Dihydroxyacetone phosphate + Hydrogen Ion => NAD + Glycerol 3-phosphate; enzyme: Glycerol-3-phosphate dehydrogenase [NAD(+)], cytoplasmic (GPD1)
2. Anteisopentacosanoyl-CoA + Glycerol 3-phosphate => Coenzyme A + LPA(a-25:0/0:0); enzyme: Glycerol-3-phosphate acyltransferase 1, mitochondrial (GPAM)
3. LPA(a-25:0/0:0) + Isohexadecanoyl-CoA => Coenzyme A + PA(a-25:0/i-16:0); enzyme: 1-acyl-sn-glycerol-3-phosphate acyltransferase alpha (AGPAT1)
4. Water + PA(a-25:0/i-16:0) => Phosphate + DG(a-25:0/i-16:0/0:0); enzyme: Phosphatidate phosphatase LPIN1 (LPIN1)
5. Heptadecanoyl-CoA + DG(a-25:0/i-16:0/0:0) => Coenzyme A + TG(a-25:0/i-16:0/17:0); enzyme: Diacylglycerol O-acyltransferase 1 (DGAT1)

Linked pathways
Glycolysis via Dihydroxyacetone phosphate

Proteins
Glycerol-3-phosphate acyltransferase 1, mitochondrial (GPAM, Q9HCL2); Glycerol-3-phosphate dehydrogenase [NAD(+)], cytoplasmic (GPD1, P21695); 1-acyl-sn-glycerol-3-phosphate acyltransferase alpha (AGPAT1, Q99943); Diacylglycerol O-acyltransferase 1 (DGAT1, O75907); Phosphatidate phosphatase LPIN1 (LPIN1, Q14693)

Metabolites
Anteisopentacosanoyl-CoA; Coenzyme A; DG(a-25:0/i-16:0/0:0); Dihydroxyacetone phosphate; Glycerol 3-phosphate; Heptadecanoyl-CoA; Hydrogen Ion; Isohexadecanoyl-CoA; LPA(a-25:0/0:0); NAD; NADH; PA(a-25:0/i-16:0); Phosphate; TG(a-25:0/i-16:0/17:0); Water

Description
A triglyceride (TG, triacylglycerol, TAG, or triacylglyceride) is an ester derived from glycerol and three fatty acids. Triglycerides are the main constituents of body fat in humans and other animals, as well as vegetable fat. They are also present in the blood to enable the bidirectional transference of adipose fat and blood glucose from the liver, and are a major component of human skin oils. (Wikipedia) De novo biosynthesis of triglycerides is also known as the phosphatidic acid pathway, and it is mainly associated with the liver and adipose tissue. All membrane-localized enzymes are coloured dark green in the image. First, dihydroxyacetone phosphate (or glycerone phosphate) from glycolysis is used by the cytosolic enzyme glycerol-3-phosphate dehydrogenase [NAD(+)] to synthesize sn-glycerol 3-phosphate. Second, the mitochondrial outer membrane enzyme glycerol-3-phosphate acyltransferase esterifies an acyl-group to the sn-1 position of sn-glycerol 3-phosphate to form 1-acyl-sn-glycerol 3-phosphate (lysophosphatidic acid or LPA). The next three steps are localized to the endoplasmic reticulum membrane. The enzyme 1-acyl-sn-glycerol-3-phosphate acyltransferase converts LPA into phosphatidic acid (1,2-diacyl-sn-glycerol 3-phosphate) by esterifying an acyl-group to the sn-2 position of the glycerol backbone. Next, magnesium-dependent phosphatidate phosphatase catalyzes the conversion of phosphatidic acid into diacylglycerol. Last, the enzyme diacylglycerol O-acyltransferase synthesizes triacylglycerol from diacylglycerol and a fatty acyl-CoA.

References
PMID 18238778, PMID 21873652, PMID 16214399, PMID 8944226, PMID 24549054, PMID 7772607, PMID 14702039, PMID 17974005